One subsystem of Path2Models BMID000000142675, a genome-scale metabolic model of Propionibacterium propionicum (strain F0230a): 5 reactions and 7 genes.
The model assigns no subsystems; reactions are grouped by the KEGG pathway of their KEGG reaction, so a group may be only a fragment of its pathway. Arrows are two-way because the pipeline did not curate directions.

1. R03898, EC 4.2.1.35
   H2O + citraconate(2-) ⇌ D-erythro-3-methylmalate(2-)  (intracellular)
   Genes: HMPREF9154_1354 or HMPREF9154_1355
   KEGG R03898

2. (2R,3S)-3-methylmalate:NAD+ oxidoreductase, EC 1.1.1.85, 1.1.1.n5
   NADH(2-) + CO(2) + 2-oxobutanoate ⇌ D-erythro-3-methylmalate(2-) + NAD(+)  (intracellular)
   Genes: HMPREF9154_1342
   KEGG R00994

3. (R)-2-Methylmalate hydro-lyase, EC 4.2.1.35
   H2O + citraconate(2-) ⇌ D-citramalate(2-)  (intracellular)
   Genes: HMPREF9154_1354 or HMPREF9154_1355
   KEGG R03896

4. pyruvate:pyruvate acetaldehydetransferase (decarboxylating), EC 2.2.1.6, 4.1.3.18
   H(+) + 2 pyruvate ⇌ CO(2) + 2-acetyllactate  (intracellular)
   Genes: HMPREF9154_1335 or HMPREF9154_1336 or HMPREF9154_1966
   KEGG R00006, R00226

5. 2-Acetolactate carboxy-lyase, EC 4.1.1.5
   H(+) + 2-acetyllactate ⇌ CO(2) + (R)-acetoin  (intracellular)
   Genes: HMPREF9154_3152
   KEGG R02947, R02948

Genes: HMPREF9154_1354, HMPREF9154_1355, HMPREF9154_1342, HMPREF9154_1335, HMPREF9154_1336, HMPREF9154_1966, HMPREF9154_3152

Subsystem: C5-Branched dibasic acid metabolism